One subsystem of bin27.mdl (vicru93/Community-scale-metabolic-modelling-in-AD), a genome-scale metabolic model of an organism or community that the file does not name: 7 reactions and 25 genes.
The model file names no subsystems; reactions are grouped by the subsystem or pathway that their identifiers have in BiGG, VMH, KEGG or MetaCyc, so a group may be only a fragment of its pathway.

1. (S)-methylmalonyl-CoA carboxy-lyase (propanoyl-CoA-forming), EC 7.2.4.3, 4.1.1.94, 4.1.1.41
   H+ + D-methylmalonyl-CoA => CO2 + Propionyl-CoA  (cytosol)
   Genes: bin27.fa_assembly.RAST.CDS.1466

2. propanoyl-CoA:phosphate propanoyltransferase, EC 2.3.1.-, 2.3.1.8, 2.3.1.222
   Phosphate + Propionyl-CoA <=> CoA + Propionyl phosphate  (cytosol)
   Genes: bin27.fa_assembly.RAST.CDS.2208_mRNA and bin27.fa_assembly.RAST.CDS.2208

3. aldose reductase (methylglyoxal), EC 1.1.1.-
   NADPH + H+ + 2-Oxopropanal <=> NADP + Acetol  (cytosol)
   Genes: bin27.fa_assembly.RAST.CDS.547_mRNA and bin27.fa_assembly.RAST.CDS.731_mRNA and bin27.fa_assembly.RAST.CDS.547 and bin27.fa_assembly.RAST.CDS.731

4. Propane-1,3-diol:NAD+ 1-oxidoreductase, EC 1.1.1.1, 1.1.1.202
   NADH + H+ + Propanal <=> NAD + Optal  (cytosol)
   Genes: bin27.fa_assembly.RAST.CDS.1875 and bin27.fa_assembly.RAST.CDS.1875_mRNA

5. Acetoacetyl-CoA:acetate CoA-transferase, EC 2.8.3.-, 2.8.3.8
   Acetate + Acetoacetyl-CoA => Acetyl-CoA + Acetoacetate  (cytosol)
   Genes: (bin27.fa_assembly.RAST.CDS.2093 and bin27.fa_assembly.RAST.CDS.2093_mRNA) or (bin27.fa_assembly.RAST.CDS.2092_mRNA and bin27.fa_assembly.RAST.CDS.1326_mRNA and bin27.fa_assembly.RAST.CDS.1326 and bin27.fa_assembly.RAST.CDS.2092)

6. 2-oxobutanoate:ferredoxin 2-oxidoreductase (CoA-propanoylating), EC 1.2.7.1, 1.2.7.2
   CoA + 2-Oxobutyrate + 2 Oxidizedferredoxin => CO2 + H+ + Propionyl-CoA + 2 Reducedferredoxin  (cytosol)
   Genes: bin27.fa_assembly.RAST.CDS.1230_mRNA and bin27.fa_assembly.RAST.CDS.1233 and bin27.fa_assembly.RAST.CDS.1232_mRNA and bin27.fa_assembly.RAST.CDS.1232 and bin27.fa_assembly.RAST.CDS.1233_mRNA and bin27.fa_assembly.RAST.CDS.1359_mRNA and bin27.fa_assembly.RAST.CDS.1230 and bin27.fa_assembly.RAST.CDS.1231 and bin27.fa_assembly.RAST.CDS.1359 and bin27.fa_assembly.RAST.CDS.1231_mRNA

7. 1-aminocyclopropane-1-carboxylate aminohydrolase (isomerizing), EC 3.5.99.7, 4.1.99.4
   NH3 + 2-Oxobutyrate => 1-Aminocyclopropane-1-carboxylate + H2O  (cytosol)

Genes: bin27.fa_assembly.RAST.CDS.1466, bin27.fa_assembly.RAST.CDS.2208_mRNA, bin27.fa_assembly.RAST.CDS.2208, bin27.fa_assembly.RAST.CDS.547_mRNA, bin27.fa_assembly.RAST.CDS.731_mRNA, bin27.fa_assembly.RAST.CDS.547, bin27.fa_assembly.RAST.CDS.731, bin27.fa_assembly.RAST.CDS.1875, bin27.fa_assembly.RAST.CDS.1875_mRNA, bin27.fa_assembly.RAST.CDS.2093, bin27.fa_assembly.RAST.CDS.2093_mRNA, bin27.fa_assembly.RAST.CDS.2092_mRNA, bin27.fa_assembly.RAST.CDS.1326_mRNA, bin27.fa_assembly.RAST.CDS.1326, bin27.fa_assembly.RAST.CDS.2092, bin27.fa_assembly.RAST.CDS.1230_mRNA, bin27.fa_assembly.RAST.CDS.1233, bin27.fa_assembly.RAST.CDS.1232_mRNA, bin27.fa_assembly.RAST.CDS.1232, bin27.fa_assembly.RAST.CDS.1233_mRNA, bin27.fa_assembly.RAST.CDS.1359_mRNA, bin27.fa_assembly.RAST.CDS.1230, bin27.fa_assembly.RAST.CDS.1231, bin27.fa_assembly.RAST.CDS.1359, bin27.fa_assembly.RAST.CDS.1231_mRNA

Subsystem: Propanoate metabolism